One subsystem of Lactobacillus rhamnosus strain 390_LRHA (Tjmoutinho/Lactobacillus), a genome-scale metabolic model of Lacticaseibacillus rhamnosus: 6 reactions and 4 genes.
The model file names no subsystems; reactions are grouped by the subsystem or pathway that their identifiers have in BiGG, VMH, KEGG or MetaCyc, so a group may be only a fragment of its pathway.

1. D-erythrose 4-phosphate:NAD+ oxidoreductase, EC 1.2.1.72
   H2O + NAD + D-Erythrose4-phosphate -> NADH + 2 H+ + 4-Phosphoerythronate  (cytosol)
   Genes: 47715__SBML_DOTjSBML_DOT__peg_._1718

2. ATP:pyridoxal 5'-phosphotransferase, EC 2.7.1.35
   ATP + Pyridoxal <-> ADP + Pyridoxal phosphate + H+  (cytosol)
   Genes: 47715__SBML_DOTjSBML_DOT__peg_._2754 or 47715__SBML_DOTjSBML_DOT__peg_._673

3. O-Phospho-4-hydroxy-L-threonine phospho-lyase (adding water), EC 4.2.3.1
   H2O + 4-(Phosphonooxy)-threonine -> Phosphate + 4-Hydroxy-L-threonine  (cytosol)
   Genes: 47715__SBML_DOTjSBML_DOT__peg_._672

4. ATP:pyridoxine 5'-phosphotransferase, EC 2.7.1.-, 2.7.1.35
   ATP + Pyridoxol <-> ADP + H+ + Pyridoxine phosphate  (cytosol)
   Genes: 47715__SBML_DOTjSBML_DOT__peg_._2754 or 47715__SBML_DOTjSBML_DOT__peg_._673

5. ATP:pyridoxal 5'-phosphotransferase, EC 2.7.1.35
   ATP + PM <-> ADP + H+ + Pyridoxamine phosphate  (cytosol)
   Genes: 47715__SBML_DOTjSBML_DOT__peg_._2754 or 47715__SBML_DOTjSBML_DOT__peg_._673

6. Pyridoxal 5-phosphate synthase
   L-Glutamine + Glyceraldehyde3-phosphate + D-Ribulose5-phosphate -> 3 H2O + Phosphate + Pyridoxal phosphate + L-Glutamate + H+  (cytosol)

Genes: 47715__SBML_DOTjSBML_DOT__peg_._1718, 47715__SBML_DOTjSBML_DOT__peg_._2754, 47715__SBML_DOTjSBML_DOT__peg_._673, 47715__SBML_DOTjSBML_DOT__peg_._672

Subsystem: Vitamin B6 metabolism